C5-Branched dibasic acid metabolism in Cytophaga hutchinsonii (strain ATCC 33406 / NCIMB 9469)
Subsystem of Path2Models BMID000000140206, a genome-scale metabolic model of Cytophaga hutchinsonii (strain ATCC 33406 / NCIMB 9469). It holds 5 reactions and 8 genes.
The model assigns no subsystems; reactions are grouped by the KEGG pathway of their KEGG reaction, so a group may be only a fragment of its pathway. Arrows are two-way because the pipeline did not curate directions.

reaction | equation | compartment | EC | gene rule | PMID
MNXR15483_i: R03898 | H2O + citraconate(2-) <-> D-erythro-3-methylmalate(2-) | intracellular | 4.2.1.35 | CHU_3742 or CHU_3743 | -
MNXR14719_i: (2R,3S)-3-methylmalate:NAD+ oxidoreductase | NADH(2-) + CO(2) + 2-oxobutanoate <-> D-erythro-3-methylmalate(2-) + NAD(+) | intracellular | 1.1.1.85, 1.1.1.n5 | CHU_3744 | -
MNXR7636_i: (R)-2-Methylmalate hydro-lyase | H2O + citraconate(2-) <-> D-citramalate(2-) | intracellular | 4.2.1.35 | CHU_3742 or CHU_3743 | -
MNXR392_i: pyruvate:pyruvate acetaldehydetransferase (decarboxylating) | H(+) + 2 pyruvate <-> CO(2) + 2-acetyllactate | intracellular | 2.2.1.6, 4.1.3.18 | CHU_1268 or CHU_3746 or MetaCyc_GJ83_3739_MONOMER | -
MNXR3139_i: Itaconate:CoA ligase (ADP-forming) | CoA + itaconate(2-) + ATP <-> itaconyl-CoA(5-) + ADP + phosphate | intracellular | 6.2.1.5 | CHU_2240 or CHU_2402 | -